# Cardiolipin Biosynthesis CL(8:0/i-17:0/18:2(9Z,11Z)/i-19:0) (SMP0450865)

Organism: Homo sapiens
Category: Metabolite Pathway / Metabolic

## Description
Cardiolipin (CL) is an important component of the inner mitochondrial membrane where it constitutes about 20% of the total lipid composition. It is essential for the optimal function of numerous enzymes that are involved in mitochondrial energy metabolism (Wikipedia). Cardiolipin biosynthesis occurs mainly in the mitochondria, but there also exists an alternative synthesis route for CDP-diacylglycerol that takes place in the endoplasmic reticulum. This second route may supplement this pathway. All membrane-localized enzymes are coloured dark green in the image. First, dihydroxyacetone phosphate (or glycerone phosphate) from glycolysis is used by the cytosolic enzyme glycerol-3-phosphate dehydrogenase [NAD(+)] to synthesize sn-glycerol 3-phosphate. Second, the mitochondrial outer membrane enzyme glycerol-3-phosphate acyltransferase esterifies an acyl-group to the sn-1 position of sn-glycerol 3-phosphate to form 1-acyl-sn-glycerol 3-phosphate (lysophosphatidic acid or LPA). Third, the enzyme 1-acyl-sn-glycerol-3-phosphate acyltransferase converts LPA into phosphatidic acid (PA or 1,2-diacyl-sn-glycerol 3-phosphate) by esterifying an acyl-group to the sn-2 position of the glycerol backbone. PA is then transferred to the inner mitochondrial membrane to continue cardiolipin synthesis. Fourth, magnesium-dependent phosphatidate cytidylyltransferase catalyzes the conversion of PA into CDP-diacylglycerol. Fifth, CDP-diacylglycerol--glycerol-3-phosphate 3-phosphatidyltransferase synthesizes phosphatidylglycerophosphate (PGP). Sixth, phosphatidylglycerophosphatase and protein-tyrosine phosphatase dephosphorylates PGP to form phosphatidylglycerol (PG). Last, cardiolipin synthase catalyzes the synthesis of cardiolipin by transferring a phosphatidyl group from a second CDP-diacylglycerol to PG. It requires a divalent metal cation cofactor.

## Reactions among these elements
1. Dihydroxyacetone phosphate + NADH => Glycerol 3-phosphate + NAD; catalyst: Glycerol-3-phosphate dehydrogenase [NAD(+)], cytoplasmic (GPD1)
2. Octanoyl-CoA + Glycerol 3-phosphate => Coenzyme A + LysoPA(8:0/0:0); catalyst: Glycerol-3-phosphate acyltransferase (GPAM)
3. LysoPA(8:0/0:0) + Isoheptadecanoyl-CoA => Coenzyme A + PA(8:0/i-17:0); catalyst: 1-Acyl-sn-glycerol-3-phosphate acyltransferase epsilon

## Proteins
Glycerol-3-phosphate dehydrogenase [NAD(+)], cytoplasmic (GPD1, P21695); 1-Acyl-sn-glycerol-3-phosphate acyltransferase epsilon (AGPAT5, Q9NUQ2); Phosphatidate cytidylyltransferase 2 (CDS2, O95674); CDP-diacylglycerol--glycerol-3-phosphate 3-phosphatidyltransferase, mitochondrial (PGS1, Q32NB8); Phosphatidylglycerophosphatase and protein-tyrosine phosphatase 1 (PTPMT1, Q8WUK0); Cardiolipin synthase (CRLS1, Q9UJA2); Glycerol-3-phosphate acyltransferase

## Genes in the diagram
GPAM

## Metabolites
CDP-DG(18:2(9Z,11Z)/i-19:0); Coenzyme A; Cytidine monophosphate; Cytidine triphosphate; Dihydroxyacetone phosphate; Glycerol 3-phosphate; Hydrogen Ion; Isoheptadecanoyl-CoA; LysoPA(8:0/0:0); NAD; NADH; Octanoyl-CoA; PA(8:0/i-17:0); PG(16:0/16:0); Phosphate; Pyrophosphate; Water

## References
PMID 16678169, PMID 21173190, PMID 22409430, PMID 18238778, PMID 16460752, PMID 24549054, PMID 7772607, PMID 14702039, PMID 17974005